One subsystem of iRC1080-Chapman3 (JamesOrr270/computational_approaches_to_biology), a genome-scale metabolic model of an organism or community that the file does not name: 19 reactions and 12 genes.

1. 2-Acetolactate pyruvate-lyase (carboxylating), chloroplast, EC 2.2.1.6
   2-(alpha-Hydroxyethyl)thiamine diphosphate + Pyruvate → (S)-2-Acetolactate + Thiamine diphosphate  (chloroplast)
   Genes: CRv4_Au5.s23.g9893.t1 and CRv4_Au5.s29.g10106.t1

2. 2-Acetolactate pyruvate-lyase (carboxylating), mitochondria, EC 2.2.1.6
   2-(alpha-Hydroxyethyl)thiamine diphosphate + Pyruvate → (S)-2-Acetolactate + Thiamine diphosphate  (mitochondria)
   Genes: CRv4_Au5.s23.g9893.t1 and CRv4_Au5.s29.g10106.t1

3. butanal:NAD+ oxidoreductase (CoA-acylating)
   Butanal + CoA + NAD+ → Butanoyl-CoA + H+ + NADH  (cytosol)
   Genes: CRv4_Au5.s20.g8212.t1

4. butanoyl-CoA:acetate CoA transferase
   Acetate + Butanoyl-CoA ⇌ Acetyl-CoA + Butyrate (n-C4:0)  (cytosol)

5. butanoyl-CoA:(acceptor) 2,3-oxidoreductase
   Butanoyl-CoA + NAD+ ⇌ Crotonoyl-CoA + H+ + NADH  (cytosol)
   Genes: CRv4_Au5.s6.g13324.t1

6. 3-Hydroxybutanoyl-CoA hydro-lyase
   (S)-3-Hydroxybutanoyl-CoA ⇌ Crotonoyl-CoA + H2O  (cytosol)
   Genes: CRv4_Au5.s16.g6952.t1 or CRv4_Au5.s2.g8635.t1

7. (3R)-3-Hydroxybutanoyl-CoA hydro-lyase, EC 4.2.1.55
   (R)-3-Hydroxybutanoyl-CoA ⇌ Crotonoyl-CoA + H2O  (cytosol)
   Genes: CRv4_Au5.s2.g8635.t1

8. butanal:NAD+ oxidoreductase (CoA-acylating), chloroplast, EC 1.2.1.10, 1.2.1.57, 1.2.1.87
   Butanal + CoA + NAD+ → Butanoyl-CoA + H+ + NADH  (chloroplast)
   Genes: CRv4_Au5.s20.g8212.t1

9. butanol synthase, EC 1.1.1, 1.1.1.-
   Butanal + H+ + NADH → 1-Butanol + NAD+  (cytosol)
   Genes: CRv4_Au5.s2.g9503.t1

10. butanol synthase (NADPH)
   Butanal + H+ + NADPH → 1-Butanol + NADP+  (cytosol)
   Genes: CRv4_Au5.s2.g9503.t1

11. 3-Hydroxybutanoate:NAD+ oxidoreductase, mitochondria
   (R)-3-Hydroxybutanoate + NAD+ ⇌ Acetoacetate + H+ + NADH  (mitochondria)
   Genes: CRv4_Au5.s7.g14479.t1

12. 3-Hydroxybutanoate:NAD+ oxidoreductase, glyoxysome, EC 1.1.1.30
   (R)-3-Hydroxybutanoate + NAD+ ⇌ Acetoacetate + H+ + NADH  (glyoxysome)
   Genes: CRv4_Au5.s7.g14479.t1

13. succinate-semialdehyde:NAD+ oxidoreductase, chloroplast, EC 1.2.1.16, 1.2.1.24
   H2O + NAD+ + Succinic semialdehyde → 2 H+ + NADH + Succinate  (chloroplast)
   Genes: CRv4_Au5.s8.g15095.t1

14. succinate-semialdehyde:NAD+ oxidoreductase, mitochondria
   H2O + NAD+ + Succinic semialdehyde → 2 H+ + NADH + Succinate  (mitochondria)
   Genes: CRv4_Au5.s8.g15095.t1

15. 3-Hydroxybutanoyl-CoA hydro-lyase, mitochondria
   (S)-3-Hydroxybutanoyl-CoA ⇌ Crotonoyl-CoA + H2O  (mitochondria)
   Genes: CRv4_Au5.s10.g896.t1 or CRv4_Au5.s16.g6952.t1 or CRv4_Au5.s3.g10962.t1

16. 3-Hydroxybutanoyl-CoA:NAD+ oxidoreductase
   (S)-3-Hydroxybutanoyl-CoA + NAD+ → Acetoacetyl-CoA + H+ + NADH  (cytosol)
   Genes: CRv4_Au5.s16.g6952.t1

17. 3-Hydroxybutanoyl-CoA:NADP+ oxidoreductase
   Acetoacetyl-CoA + H+ + NADPH ⇌ (S)-3-Hydroxybutanoyl-CoA + NADP+  (cytosol)
   Genes: CRv4_Au5.s12.g3750.t1

18. 3-Hydroxybutanoyl-CoA:NADP+ oxidoreductase, mitochondria
   Acetoacetyl-CoA + H+ + NADPH ⇌ (S)-3-Hydroxybutanoyl-CoA + NADP+  (mitochondria)
   Genes: CRv4_Au5.s12.g3750.t1

19. 3-Hydroxybutanoyl-CoA:NAD+ oxidoreductase, mitochondria
   (S)-3-Hydroxybutanoyl-CoA + NAD+ → Acetoacetyl-CoA + H+ + NADH  (mitochondria)
   Genes: CRv4_Au5.s16.g6952.t1 or CRv4_Au5.s3.g10962.t1

Genes: CRv4_Au5.s23.g9893.t1, CRv4_Au5.s29.g10106.t1, CRv4_Au5.s6.g13324.t1, CRv4_Au5.s20.g8212.t1, CRv4_Au5.s2.g9503.t1, CRv4_Au5.s16.g6952.t1, CRv4_Au5.s2.g8635.t1, CRv4_Au5.s10.g896.t1, CRv4_Au5.s3.g10962.t1, CRv4_Au5.s12.g3750.t1, CRv4_Au5.s7.g14479.t1, CRv4_Au5.s8.g15095.t1

Subsystem: Butanoate metabolism